Carbohydrates and related molecules in Azotobacter vinelandii CA
Subsystem of Azotobacter vinelandii CA (jmcamza/biotech-strains-gems), a genome-scale metabolic model of Azotobacter vinelandii CA. It holds 7 reactions and 4 genes.
The model file names no subsystems; reactions are grouped by the subsystem or pathway that their identifiers have in BiGG, VMH, KEGG or MetaCyc, so a group may be only a fragment of its pathway.

1. Aldehyde dehydrogenase  aminoacetaldehyde  NAD
   H2O + NAD+ + Aminoacetaldehyde => Glycine + H+ + NADH  (cytosol)

2. Arabinose reductase, EC 1.1.1.2, 1.1.1.21
   L-Arabinose + H+ + NADPH <=> NADP+ + L Arabinitol  (cytosol)
   Genes: ACZ5DL_RS11340

3. Galactarate dehydratase, EC 4.2.1.42
   D Galactarate => H2O + 5 Dehydro 4 deoxy D glucarate  (cytosol)
   Genes: garD

4. 5 dehydro 4 deoxyglucarate aldolase, EC 4.1.2.20
   5 Dehydro 4 deoxy D glucarate => Pyruvate + 2 Hydroxy 3 oxopropanoate  (cytosol)

5. 2 hydroxy 3 oxopropionate reductase  NAD, EC 1.1.1, 1.1.1.60
   (R)-Glycerate + NAD+ <=> H+ + NADH + 2 Hydroxy 3 oxopropanoate  (cytosol)

6. Glyoxalate carboligase, EC 4.1.1.47
   2 Glyoxylate + H+ => CO2 + 2 Hydroxy 3 oxopropanoate  (cytosol)
   Genes: ACZ5DL_RS19635

7. Maltodextrin glucosidase  dextrin
   2 H2O + Dextrin => 2 D-Glucose  (cytosol)
   Genes: WP_012699503.1